28116.7 (emmamglass/PATHGENN): Taurine and hypotaurine metabolism
Organism: Bacteroides ovatus
4 reactions and 3 genes.
The model file names no subsystems; reactions are grouped by the subsystem or pathway that their identifiers have in BiGG, VMH, KEGG or MetaCyc, so a group may be only a fragment of its pathway.
Gene identifiers with a prefix, such as boa:Bovatus_02705, appear to be sequence matches in KEGG and can belong to other species.

reaction | equation | compartment | EC | gene rule | PMID
rxn01784_c: 3-Sulfino-L-alanine carboxy-lyase | 3-Sulfinoalanine + H+ -> Hypotaurine + CO2 | cytosol | 4.1.1.15, 4.1.1.29 | boa:Bovatus_02705 | -
rxn01231_c: 3-Sulfo-L-Alanine Carboxy-Lyase (Taurine-Forming) | L-Cysteate + H+ -> Taurine + CO2 | cytosol | 4.1.1.-, 4.1.1.15, 4.1.1.29 | boa:Bovatus_02705 | -
rxn34299_c: Acetate Kinase (Ec:2.7.2.1) | ATP + Acetate <-> Acetylphosphate + ADP | cytosol | 2.7.2.1, 2.7.2.15 | boa:Bovatus_03790 | -
rxn34298_c: Acetyl-Coa:Phosphate Acetyltransferase | Phosphate + Acetyl-CoA <-> CoA + Acetylphosphate | cytosol | 2.3.1.8 | boa:Bovatus_03789 | -